Glycerophospholipid metabolism in Chlamydia psittaci CP3
Subsystem of Path2Models BMID000000142124, a genome-scale metabolic model of Chlamydia psittaci CP3. It holds 9 reactions and 10 genes.
The model assigns no subsystems; reactions are grouped by the KEGG pathway of their KEGG reaction, so a group may be only a fragment of its pathway. Arrows are two-way because the pipeline did not curate directions.

reaction | equation | compartment | EC | gene rule | PMID
MNXR58187_i: CDP-diacylglycerol:L-serine 3-phosphatidyltransferase | H(+) + CMP + 3-sn-phosphatidyl-L-serine <-> a CDP-diacylglycerol + L-serine | intracellular | 2.7.8.8 | B711_0893 | -
MNXR5890_i: CTP:phosphatidate cytidyltransferase | H(+) + diphosphate(3-) + a CDP-diacylglycerol <-> H(+) + a 1,2-diacylglycerol-3-phosphate + CTP(3-) | intracellular | 2.7.7.41 | B711_0203 | -
MNXR7806_i: acyl-CoA:1-acyl-sn-glycerol-3-phosphate 2-O-acyltransferase | a 1,2-diacylglycerol-3-phosphate + CoA <-> 1-acyl-sn-glycerol 3-phosphate + acyl-CoA | intracellular | 2.3.1.51 | B711_0201 or B711_0962 | -
MNXR6027_i: acyl-CoA:sn-glycerol-3-phosphate 1-O-acyltransferase | CoA + 1-acyl-sn-glycerol 3-phosphate <-> acyl-CoA + sn-glycerol 3-phosphate(2-) | intracellular | 2.3.1.15 | B711_0924 or B711_0928 | -
MNXR2438_i: sn-Glycerol-3-phosphate:NAD+ 2-oxidoreductase | H(+) + NADH(2-) + glycerone phosphate <-> sn-glycerol 3-phosphate(2-) + NAD(+) | intracellular | 1.1.1.261, 1.1.1.8, 1.1.1.94 | B711_1040 | -
MNXR2439_i: sn-Glycerol-3-phosphate:NADP+ 2-oxidoreductase | H(+) + NADPH + glycerone phosphate <-> NADP(+) + sn-glycerol 3-phosphate(2-) | intracellular | 1.1.1.261, 1.1.1.94 | B711_1040 | -
MNXR1099_i: CDP-diacylglycerol:sn-glycerol-3-phosphate 3-phosphatidyltransferase | H(+) + CMP + 3-(3-sn-phosphatidyl)-sn-glycerol 1-phosphate <-> a CDP-diacylglycerol + sn-glycerol 3-phosphate(2-) | intracellular | 2.7.8.5 | B711_0148 or B711_0940 | -
MNXR57369_i: L-1-phosphatidylethanolamine:L-serine phosphatidyltransferase | ethanolamine + 3-sn-phosphatidyl-L-serine <-> sn-glycero-3-phosphoethanolamine zwitterion + L-serine | intracellular | 2.7.8.29 | B711_1057 | -
MNXR56304_i: Phsophatidyl-L-serine carboxy-lyase | H(+) + 3-sn-phosphatidyl-L-serine <-> CO(2) + sn-glycero-3-phosphoethanolamine zwitterion | intracellular | 4.1.1.65 | B711_1057 | -

Genes: B711_0893, B711_0201, B711_0962, B711_0924, B711_0928, B711_1040, B711_0203, B711_1057, B711_0148, B711_0940